Cardiolipin Biosynthesis CL(18:1(9Z)/20:4(5Z,8Z,11Z,14Z)/18:2(9Z,11Z)/18:2(9Z,11Z)) (SMP0654468)

Organism: Rattus norvegicus
Category: Metabolite Pathway / Metabolic

Description:
Cardiolipin (CL) is an important component of the inner mitochondrial membrane where it constitutes about 20% of the total lipid composition. It is essential for the optimal function of numerous enzymes that are involved in mitochondrial energy metabolism (Wikipedia). Cardiolipin biosynthesis occurs mainly in the mitochondria, but there also exists an alternative synthesis route for CDP-diacylglycerol that takes place in the endoplasmic reticulum. This second route may supplement this pathway. All membrane-localized enzymes are coloured dark green in the image. First, dihydroxyacetone phosphate (or glycerone phosphate) from glycolysis is used by the cytosolic enzyme glycerol-3-phosphate dehydrogenase [NAD(+)] to synthesize sn-glycerol 3-phosphate. Second, the mitochondrial outer membrane enzyme glycerol-3-phosphate acyltransferase esterifies an acyl-group to the sn-1 position of sn-glycerol 3-phosphate to form 1-acyl-sn-glycerol 3-phosphate (lysophosphatidic acid or LPA). Third, the enzyme 1-acyl-sn-glycerol-3-phosphate acyltransferase converts LPA into phosphatidic acid (PA or 1,2-diacyl-sn-glycerol 3-phosphate) by esterifying an acyl-group to the sn-2 position of the glycerol backbone. PA is then transferred to the inner mitochondrial membrane to continue cardiolipin synthesis. Fourth, magnesium-dependent phosphatidate cytidylyltransferase catalyzes the conversion of PA into CDP-diacylglycerol. Fifth, CDP-diacylglycerol--glycerol-3-phosphate 3-phosphatidyltransferase synthesizes phosphatidylglycerophosphate (PGP). Sixth, phosphatidylglycerophosphatase and protein-tyrosine phosphatase dephosphorylates PGP to form phosphatidylglycerol (PG). Last, cardiolipin synthase catalyzes the synthesis of cardiolipin by transferring a phosphatidyl group from a second CDP-diacylglycerol to PG. It requires a divalent metal cation cofactor.

References:
PMID 15057822, PMID 22673903, PMID 15489334, PMID 15632090